One subsystem of iCTH665 (maranasgroup/iCTH669), a genome-scale metabolic model of an organism or community that the file does not name: 10 reactions and 6 genes.
The model file names no subsystems; reactions are grouped by the subsystem or pathway that their identifiers have in BiGG, VMH, KEGG or MetaCyc, so a group may be only a fragment of its pathway.

1. Biotin acetyl CoA carboxylase ligase, EC 6.2.1.11, 6.3.4.9, 6.3.4.10, 6.3.4.11, 6.3.4.15
   ATP_c + biotin + H plus c → Biotinyl 5 AMP c + PPi_c  (cytosol)
   Genes: GenBank_biotin/acetyl__CoA__carboxylase_ligase_Clo1313_0172

2. s-adenosyl-l-methionine+malonyl-[ACP] o-methyltransferase, EC 2.1.1.197
   S Adenosyl L methionine c + Malonyl acyl carrierprotein c ⇌ S Adenosyl homocysteine c + Malonyl-[acp] methyl ester  (cytosol)
   Genes: GenBank_biotin_biosynthesis_protein_BioC_Clo1313_2208

3. malonyl-ACP-methyl-ester:malonyl-ACP c-acetyltransferase, EC 2.3.1.179
   Malonyl-[acp] methyl ester + Malonyl acyl carrierprotein c → CO2_c + 3-Ketoglutaryl-[acp] methyl ester + acyl carrier protein (ACP)  (cytosol)
   Genes: GenBank_3__oxoacyl__acyl__carrier__protein_synthase_2_Clo1313_1285

4. 3-hydroxyglutaryl-acp-methyl-ester:NADP+ oxidoreductase, EC 1.1.1.100
   3-Ketoglutaryl-[acp] methyl ester + NADPH_c + H plus c ⇌ NADP_c + 3-hydroxyglutaryl-[acp] methyl ester  (cytosol)
   Genes: GenBank_3__oxoacyl__acyl__carrier__protein_reductase_Clo1313_1283

5. 3-hydroxyglutaryl-acp methyl-ester hydro-lyase, EC 1.1.1.100
   3-hydroxyglutaryl-[acp] methyl ester ⇌ H2O_c + Enoylglutaryl-[acp] methyl ester  (cytosol)
   Genes: GenBank_3__oxoacyl__acyl__carrier__protein_reductase_Clo1313_1283

6. glutaryl-acp-methyl-ester:NADP+ oxidoreductase, EC 1.3.1.10
   Enoylglutaryl-[acp] methyl ester + NADPH_c + 2 H plus c ⇌ NADP_c + Glutaryl-[acp] methyl ester  (cytosol)
   Genes: GenBank_short__chain_dehydrogenase/reductase_SDR_Clo1313_0720

7. glutaryl-[acp]-methyl-ester:malonyl-[acyl-carrier protein] C-acyltransferase (decarboxylating), EC 2.3.1.179
   Glutaryl-[acp] methyl ester + Malonyl acyl carrierprotein c → CO2_c + 3-Ketopimeloyl-[acp] methyl ester + acyl carrier protein (ACP)  (cytosol)
   Genes: GenBank_3__oxoacyl__acyl__carrier__protein_synthase_2_Clo1313_1285

8. 3-hydroxypimeloyl-[acp]-methyl-ester:NADP+ oxidoreductase, EC 1.1.1.100
   3-Ketopimeloyl-[acp] methyl ester + NADPH_c + H plus c ⇌ 3-Hydroxypimeloyl-[acp] methyl ester + NADP_c  (cytosol)
   Genes: GenBank_3__oxoacyl__acyl__carrier__protein_reductase_Clo1313_1283

9. 3-hydroxypimeloyl-[acp]-methyl-ester hydro-lyase, EC 4.2.1.59
   3-Hydroxypimeloyl-[acp] methyl ester ⇌ Enoylpimeloyl-[acp] methyl ester + H2O_c  (cytosol)
   Genes: GenBank_beta__hydroxyacyl__acyl__carrier__protein_dehydratase_FabZ_Clo1313_0213

10. pimelyl-[acyl-carrier protein]-methyl-ester:NADP+ oxidoreductase, EC 1.3.1.10
   Enoylpimeloyl-[acp] methyl ester + NADPH_c + 2 H plus c ⇌ Pimeloyl-[acyl-carrier protein] methyl ester + NADP_c  (cytosol)
   Genes: GenBank_short__chain_dehydrogenase/reductase_SDR_Clo1313_0720

Genes: GenBank_biotin/acetyl__CoA__carboxylase_ligase_Clo1313_0172, GenBank_biotin_biosynthesis_protein_BioC_Clo1313_2208, GenBank_3__oxoacyl__acyl__carrier__protein_synthase_2_Clo1313_1285, GenBank_3__oxoacyl__acyl__carrier__protein_reductase_Clo1313_1283, GenBank_short__chain_dehydrogenase/reductase_SDR_Clo1313_0720, GenBank_beta__hydroxyacyl__acyl__carrier__protein_dehydratase_FabZ_Clo1313_0213

Subsystem: Biotin metabolism